Taurine and hypotaurine metabolism in Lacticaseibacillus rhamnosus
Subsystem of Lactobacillus rhamnosus 2166 (Tjmoutinho/Lactobacillus), a genome-scale metabolic model of Lacticaseibacillus rhamnosus. It holds 3 reactions and 5 genes.
The model file names no subsystems; reactions are grouped by the subsystem or pathway that their identifiers have in BiGG, VMH, KEGG or MetaCyc, so a group may be only a fragment of its pathway.

reaction | equation | compartment | EC | gene rule | PMID
ATP:acetate phosphotransferase | ATP + Acetate ⇌ ADP + Acetylphosphate | cytosol | 2.7.2.1, 2.7.2.15 | 1381116_._3_._peg_._3241 or 1381116_._3_._peg_._622 | -
acetyl-CoA:phosphate acetyltransferase | Phosphate + Acetyl-CoA ⇌ CoA + Acetylphosphate | cytosol | 2.3.1.8 | 1381116_._3_._peg_._3558 or 1381116_._3_._peg_._3559 | -
L-arginine:taurine amidinotransferase | L-Arginine + Taurine ⇌ Ornithine + Taurocyamine | cytosol | 2.1.4.1 | 1381116_._3_._peg_._1170 | -